Glycerophospholipid metabolism in Escherichia coli Xuzhou21 (part 1 of 2)
Subsystem of AGORA2 Escherichia coli Xuzhou21, a genome-scale metabolic model of Escherichia coli Xuzhou21, version 2.01. It holds 189 reactions and 29 genes.

reaction | equation | compartment | EC | gene rule | PMID
AIHPDCOATA: 14-methyl-hexa-decanoyl-ACP[acyl-carrier-protein] transferase | 14-methyl-hexa-decanoyl-ACP + CoA <=> acyl carrier protein + fa12coa,Anteiso-C17:0 CoA Anteisoheptadecanoyl-CoA | cytosol | 2.3.1.180 | CDCO157_RS06720 or CDCO157_RS29000 or CDCO157_RS07615 | -
2MBCOATA: 2-methylbutanoyl-CoA[acyl-carrier-protein] transferase | 2-methylbutanoyl-CoA(4-) + acyl carrier protein <=> 2-methylbutanoyl-ACP,2-methylbutyryl-ACP + CoA | cytosol | 2.3.1.180 | CDCO157_RS06720 or CDCO157_RS29000 or CDCO157_RS07615 | -
AIPDCOATA: 12-methyl-tetra-decanoyl-ACP[acyl-carrier-protein] transferase | 12-methyl-tetra-decanoyl-ACP + CoA <=> acyl carrier protein + fa4coa,Anteiso-C15:0 CoA Anteisopentadecanoyl-CoA | cytosol | 2.3.1.180 | CDCO157_RS06720 or CDCO157_RS29000 or CDCO157_RS07615 | -
IBCOATA: 2-methylpropionyl-CoA[acyl-carrier-protein] transferase | acyl carrier protein + isobutyryl-CoA(4-) <=> 2-methylpropionyl-ACP,isobutyryl-ACP + CoA | cytosol | 2.3.1.180 | CDCO157_RS06720 or CDCO157_RS07615 or CDCO157_RS29000 | -
IHDCOATA: 14-methyl-pentadecanoyl-ACP[acyl-carrier-protein] transferase | 14-methyl-pentadecanoyl-ACP + CoA <=> acyl carrier protein + fa6coa,Iso-C16:0 CoA Isohexadecanoyl-CoA | cytosol | 2.3.1.180 | CDCO157_RS06720 or CDCO157_RS07615 or CDCO157_RS29000 | -
IHPDCOATA: 15-methyl-hexa-decanoyl-ACP[acyl-carrier-protein] transferase | 15-methyl-hexa-decanoyl-ACP + CoA <=> acyl carrier protein + fa11coa, Iso-C17:0 CoA Isoheptadecanoyl-CoA | cytosol | 2.3.1.180 | CDCO157_RS06720 or CDCO157_RS29000 or CDCO157_RS07615 | -
IPDCOATA: 13-methyl-tetra-decanoyl-ACP[acyl-carrier-protein] transferase | 13-methyl-tetra-decanoyl-ACP + CoA <=> acyl carrier protein + fa3coa,Iso-C15:0 CoA Isopentadecanoyl-CoA | cytosol | 2.3.1.180 | CDCO157_RS06720 or CDCO157_RS29000 or CDCO157_RS07615 | -
ITDCOATA: 12-methyl-tridecanoyl-ACP[acyl-carrier-protein] transferase | 12-methyl-tridecanoyl-ACP + CoA <=> acyl carrier protein + fa1coa,Iso-C14:0 CoA Isotetradecanoyl-CoA | cytosol | 2.3.1.180 | CDCO157_RS29000 or CDCO157_RS07615 or CDCO157_RS06720 | -
IVCOATA: 3-methylbutanoyl-CoA[acyl-carrier-protein] transferase | acyl carrier protein + Isovaleryl-CoA <=> 3-methylbutanoyl-ACP,isovaleryl-ACP + CoA | cytosol | 2.3.1.180 | CDCO157_RS06720 or CDCO157_RS29000 or CDCO157_RS07615 | -
PMTCOATA: hexadecanoyl-ACP[acyl-carrier-protein] transferase | CoA + Palmitoyl-ACP (n-C16:0ACP) <=> acyl carrier protein + Palmitoyl-CoA (n-C16:0CoA) | cytosol | 2.3.1.180 | CDCO157_RS06720 or CDCO157_RS07615 or CDCO157_RS29000 | -
STCOATA: stearyl-ACP[acyl-carrier-protein] transferase | CoA + Octadecanoyl-ACP (n-C18:0ACP) <=> acyl carrier protein + Stearoyl-CoA (n-C18:0CoA) | cytosol | 2.3.1.180 | CDCO157_RS29000 or CDCO157_RS07615 or CDCO157_RS06720 | -
TDCOATA: tetradecanoyl-ACP[acyl-carrier-protein] transferase | CoA + Myristoyl-ACP (n-C14:0ACP) <=> acyl carrier protein + Tetradecanoyl-CoA (n-C14:0CoA) | cytosol | 2.3.1.180 | CDCO157_RS06720 or CDCO157_RS07615 or CDCO157_RS29000 | -
ACOAAGPAT140: myristoyl-1-acylglycerol-3-phosphate O-acyltransferase | 1-tetradecanoyl-sn-glycerol 3-phosphate + Tetradecanoyl-CoA (n-C14:0CoA) => CoA + 1,2-ditetradecanoyl-sn-glycerol 3-phosphate | cytosol | 2.3.1.51 | CDCO157_RS19810 | -
DASYN140: CDP-diacylglycerol synthetase (n-C14:0) | CTP + H+ + 1,2-ditetradecanoyl-sn-glycerol 3-phosphate => CDP-1,2-ditetradecanoylglycerol + Diphosphate | cytosol | 2.7.7.41 | CDCO157_RS10050 or CDCO157_RS00900 | -
CDAPPA140: CDP-Diacylglycerol pyrophostatase (n-C14:0) | CDP-1,2-ditetradecanoylglycerol + H2O => CMP + 2 H+ + 1,2-ditetradecanoyl-sn-glycerol 3-phosphate | cytosol | 3.6.1.26 | CDCO157_RS24910 | -
PGSA140: Phosphatidylglycerol synthase (n-C14:0) | CDP-1,2-ditetradecanoylglycerol + Glycerol 3-phosphate => CMP + H+ + Phosphatidylglycerophosphate (ditetradecanoyl, n-C14:0) | cytosol | 2.7.8.5 | CDCO157_RS13245 or CDCO157_RS10045 | -
PGPP140: phosphatidylglycerol phosphate phosphatase (n-C14:0) | H2O + Phosphatidylglycerophosphate (ditetradecanoyl, n-C14:0) => Phosphatidylglycerol (ditetradecanoyl, n-C14:0) + phosphate | cytosol | 3.1.3.27 | CDCO157_RS02440 or CDCO157_RS09555 | -
CLPNS140: myristoyl-cardiolipin synthase | 2 Phosphatidylglycerol (ditetradecanoyl, n-C14:0) <=> cardiolipin (tetratetradecanoyl, n-C14:0) + Glycerol | cytosol | 2.7.8.- | CDCO157_RS09035 or CDCO157_RS04545 | -
CLPNS160: palmitoyl-cardiolipin synthase | 2 Phosphatidylglycerol (dihexadecanoyl, n-C16:0) <=> cardiolipin (tetrahexadecanoyl, n-C16:0) + Glycerol | cytosol | 2.7.8.- | CDCO157_RS04545 or CDCO157_RS09035 | -
CLPNS180: stearoyl-cardiolipin synthase | 2 Phosphatidylglycerol (dioctadecanoyl, n-C18:0) <=> cardiolipin (tetraoctadecanoyl, n-C18:0) + Glycerol | cytosol | 2.7.8.- | CDCO157_RS04545 or CDCO157_RS09035 | -
CLPNSAI15: anteisopentadecanoyl-cardiolipin synthase | 2 Phosphatidylglycerol (12-methyl-tetradecanoyl, anteiso-C15) <=> cardiolipin (12-methyl-tetradecanoyl, anteiso-C15) + Glycerol | cytosol | 2.7.8.- | CDCO157_RS04545 or CDCO157_RS09035 | -
CLPNSAI17: anteisoheptadecanoyl-cardiolipin synthase | 2 Phosphatidylglycerol (14-methyl-hexadecanoyl, anteiso-C17) <=> cardiolipin (14-methyl-hexadecanoyl, anteiso-C17) + Glycerol | cytosol | 2.7.8.- | CDCO157_RS04545 or CDCO157_RS09035 | -
CLPNSI14: isotetradecanoyl-cardiolipin synthase | 2 Phosphatidylglycerol (12-methyltridecanoyl, iso-C14) <=> cardiolipin (12-methyl-tridecanoyl, iso-C14) + Glycerol | cytosol | 2.7.8.- | CDCO157_RS04545 or CDCO157_RS09035 | -
CLPNSI15: isopentadecanoyl-cardiolipin synthase | 2 Phosphatidylglycerol (13-methyltetradecanoyl, iso-C15) <=> cardiolipin (13-methyl-tetradecanoyl, iso-C15) + Glycerol | cytosol | 2.7.8.- | CDCO157_RS04545 or CDCO157_RS09035 | -
CLPNSI16: isohexadecanoyl-cardiolipin synthase | 2 Phosphatidylglycerol (14-methylpentadecanoyl, iso-C16) <=> cardiolipin (14-methyl-pentadecanoyl, iso-C16) + Glycerol | cytosol | 2.7.8.- | CDCO157_RS04545 or CDCO157_RS09035 | -
CLPNSI17: isoheptadecanoyl-cardiolipin synthase | 2 Phosphatidylglycerol (15-methyl-hexadecanoyl, iso-C17) <=> cardiolipin (15-methyl-hexadecanoyl, iso-C17) + Glycerol | cytosol | 2.7.8.- | CDCO157_RS09035 or CDCO157_RS04545 | -
GLYCDx: Glycerol dehydrogenase | Glycerol + NAD+ => glycerone + H+ + NADH | cytosol | 1.1.1.6 | CDCO157_RS25095 or CDCO157_RS03290 | -
PSSA140: Phosphatidylserine syntase (n-C14:0) | CDP-1,2-ditetradecanoylglycerol + L-serine => CMP + H+ + phosphatidylserine (ditetradecanoyl, n-C14:0) | cytosol | 2.7.8.8 | CDCO157_RS17415 | -
PSD140: Phosphatidylserine decarboxylase (n-C14:0) | H+ + phosphatidylserine (ditetradecanoyl, n-C14:0) => CO2 + phosphatidylethanolamine (ditetradecanoyl, n-C14:0) | cytosol | 4.1.1.65 | CDCO157_RS26275 | -
ACOAAGPAT180: stearoyl-1-acylglycerol-3-phosphate O-acyltransferase | 1-octadecanoyl-sn-glycerol 3-phosphate + Stearoyl-CoA (n-C18:0CoA) => CoA + 1,2-dioctadecanoyl-sn-glycerol 3-phosphate | cytosol | 2.3.1.51 | CDCO157_RS19810 | -
DASYN180: CDP-diacylglycerol synthetase (n-C18:0) | CTP + H+ + 1,2-dioctadecanoyl-sn-glycerol 3-phosphate => CDP-1,2-dioctadecanoylglycerol + Diphosphate | cytosol | 2.7.7.41 | CDCO157_RS00900 or CDCO157_RS10050 | -
CDAPPA180: CDP-Diacylglycerol pyrophostatase (n-C18:0) | CDP-1,2-dioctadecanoylglycerol + H2O => CMP + 2 H+ + 1,2-dioctadecanoyl-sn-glycerol 3-phosphate | cytosol | 3.6.1.26 | CDCO157_RS24910 | -
PGSA180: Phosphatidylglycerol synthase (n-C18:0) | CDP-1,2-dioctadecanoylglycerol + Glycerol 3-phosphate => CMP + H+ + Phosphatidylglycerophosphate (dioctadecanoyl, n-C18:0) | cytosol | 2.7.8.5 | CDCO157_RS10045 or CDCO157_RS13245 | -
PGPP180: phosphatidylglycerol phosphate phosphatase (n-C18:0) | H2O + Phosphatidylglycerophosphate (dioctadecanoyl, n-C18:0) => Phosphatidylglycerol (dioctadecanoyl, n-C18:0) + phosphate | cytosol | 3.1.3.27 | CDCO157_RS02440 or CDCO157_RS09555 | -
PSSA180: Phosphatidylserine syntase (n-C18:0) | CDP-1,2-dioctadecanoylglycerol + L-serine => CMP + H+ + phosphatidylserine (dioctadecanoyl, n-C18:0) | cytosol | 2.7.8.8 | CDCO157_RS17415 | -
PSD180: Phosphatidylserine decarboxylase (n-C18:0) | H+ + phosphatidylserine (dioctadecanoyl, n-C18:0) => CO2 + phosphatidylethanolamine (dioctadecanoyl, n-C18:0) | cytosol | 4.1.1.65 | CDCO157_RS26275 | -
ACOAAGPAT160: palmitoyl-1-acylglycerol-3-phosphate O-acyltransferase | 1-hexadecanoyl-sn-glycerol 3-phosphate + Palmitoyl-CoA (n-C16:0CoA) => CoA + 1,2-dihexadecanoyl-sn-glycerol 3-phosphate | cytosol | 2.3.1.51 | CDCO157_RS19810 | -
DASYN160: CDP-diacylglycerol synthetase (n-C16:0) | CTP + H+ + 1,2-dihexadecanoyl-sn-glycerol 3-phosphate => CDP-1,2-dihexadecanoylglycerol + Diphosphate | cytosol | 2.7.7.41 | CDCO157_RS10050 or CDCO157_RS00900 | -
CDAPPA160: CDP-Diacylglycerol pyrophostatase (n-C16:0) | CDP-1,2-dihexadecanoylglycerol + H2O => CMP + 2 H+ + 1,2-dihexadecanoyl-sn-glycerol 3-phosphate | cytosol | 3.6.1.26 | CDCO157_RS24910 | -
PGSA160: Phosphatidylglycerol synthase (n-C16:0) | CDP-1,2-dihexadecanoylglycerol + Glycerol 3-phosphate => CMP + H+ + Phosphatidylglycerophosphate (dihexadecanoyl, n-C16:0) | cytosol | 2.7.8.5 | CDCO157_RS10045 or CDCO157_RS13245 | -
PGPP160: phosphatidylglycerol phosphate phosphatase (n-C16:0) | H2O + Phosphatidylglycerophosphate (dihexadecanoyl, n-C16:0) => Phosphatidylglycerol (dihexadecanoyl, n-C16:0) + phosphate | cytosol | 3.1.3.27 | CDCO157_RS02440 or CDCO157_RS09555 | -
PSSA160: Phosphatidylserine syntase (n-C16:0) | CDP-1,2-dihexadecanoylglycerol + L-serine => CMP + H+ + phosphatidylserine (dihexadecanoyl, n-C16:0) | cytosol | 2.7.8.8 | CDCO157_RS17415 | -
PSD160: Phosphatidylserine decarboxylase (n-C16:0) | H+ + phosphatidylserine (dihexadecanoyl, n-C16:0) => CO2 + phosphatidylethanolamine (dihexadecanoyl, n-C16:0) | cytosol | 4.1.1.65 | CDCO157_RS26275 | -
ACOAAGPATI14: isotetradecanoyl-1-acylglycerol-3-phosphate O-acyltransferase | 1-isotetradecanoyl-sn-glycerol 3-phosphate (12-methyl-tridecanoyl, iso-C14) + fa1coa,Iso-C14:0 CoA Isotetradecanoyl-CoA => CoA + H+ + 1,2-diisotetradecanoyl-sn-glycerol 3-phosphate (12-methyl-tridecanoyl, iso-C14) | cytosol | 2.3.1.51 | CDCO157_RS19810 | -
DASYNI14: isotetradecanoyl-phosphatidate cytidylyltransferase | CTP + H+ + 1,2-diisotetradecanoyl-sn-glycerol 3-phosphate (12-methyl-tridecanoyl, iso-C14) => CDP-1,2-diisotetradecanoylglycerol (12-methyl-tridecanoyl, iso-C14) + Diphosphate | cytosol | 2.7.7.41 | CDCO157_RS10050 or CDCO157_RS00900 | -
PGSAI14: isotetradecanoyl-CDPdiacylglycerolsn-glycerol-3-phosphate 3-phosphatidyltransferase | CDP-1,2-diisotetradecanoylglycerol (12-methyl-tridecanoyl, iso-C14) + Glycerol 3-phosphate => CMP + H+ + Phosphatidylglycerophosphate (12-methyltridecanoyl, iso-C14) | cytosol | 2.7.8.5 | CDCO157_RS10045 or CDCO157_RS13245 | -
PGPPI14: isotetradecanoyl-Phosphatidylglycerophosphate phosphohydrolase | H2O + Phosphatidylglycerophosphate (12-methyltridecanoyl, iso-C14) => Phosphatidylglycerol (12-methyltridecanoyl, iso-C14) + phosphate | cytosol | 3.1.3.27 | CDCO157_RS02440 or CDCO157_RS09555 | -
PSSAI14: isotetradecanoyl-CDPdiacylglycerol-serine O-phosphatidyltransferase | CDP-1,2-diisotetradecanoylglycerol (12-methyl-tridecanoyl, iso-C14) + L-serine => CMP + H+ + Phosphatidylserine (12-methyl-tridecanoyl, iso-C14) | cytosol | 2.7.8.8 | CDCO157_RS17415 | -
PSDI14: isotetradecanoyl-phosphatidylserine decarboxylase | H+ + Phosphatidylserine (12-methyl-tridecanoyl, iso-C14) => CO2 + Phosphatidylethanolamine (12-methyl-tridecanoyl, iso-C14) | cytosol | 4.1.1.65 | CDCO157_RS26275 | -
G3PATI14: isotetradecanoyl-glycerol-3-phosphate O-acyltransferase | Glycerol 3-phosphate + H+ + fa1coa,Iso-C14:0 CoA Isotetradecanoyl-CoA => 1-isotetradecanoyl-sn-glycerol 3-phosphate (12-methyl-tridecanoyl, iso-C14) + CoA | cytosol | 2.3.1.15 | CDCO157_RS25640 or (CDCO157_RS07605 and CDCO157_RS20020) | -
ACOAAGPATI15: isopentadecanoyl-1-acylglycerol-3-phosphate O-acyltransferase | 1-isopentadecanoyl-sn-glycerol 3-phosphate (13-methyl-tetradecanoyl, iso-C15) + fa3coa,Iso-C15:0 CoA Isopentadecanoyl-CoA => CoA + H+ + 1,2-diisopentadecanoyl-sn-glycerol 3-phosphate (13-methyl-tetradecanoyl, iso-C15) | cytosol | 2.3.1.51 | CDCO157_RS19810 | -
DASYNI15: isopentadecanoyl-phosphatidate cytidylyltransferase | CTP + H+ + 1,2-diisopentadecanoyl-sn-glycerol 3-phosphate (13-methyl-tetradecanoyl, iso-C15) => CDP-1,2-diisopentadecanoylglycerol (13-methyl-tetradecanoyl, iso-C15) + Diphosphate | cytosol | 2.7.7.41 | CDCO157_RS10050 or CDCO157_RS00900 | -
PGSAI15: isopentadecanoyl-CDPdiacylglycerolsn-glycerol-3-phosphate 3-phosphatidyltransferase | CDP-1,2-diisopentadecanoylglycerol (13-methyl-tetradecanoyl, iso-C15) + Glycerol 3-phosphate => CMP + H+ + Phosphatidylglycerophosphate (13-methyltetradecanoyl, iso-C15) | cytosol | 2.7.8.5 | CDCO157_RS10045 or CDCO157_RS13245 | -
PGPPI15: isopentadecanoyl-Phosphatidylglycerophosphate phosphohydrolase | H2O + Phosphatidylglycerophosphate (13-methyltetradecanoyl, iso-C15) => Phosphatidylglycerol (13-methyltetradecanoyl, iso-C15) + phosphate | cytosol | 3.1.3.27 | CDCO157_RS02440 or CDCO157_RS09555 | -
PSSAI15: isopentadecanoyl-CDPdiacylglycerol-serine O-phosphatidyltransferase | CDP-1,2-diisopentadecanoylglycerol (13-methyl-tetradecanoyl, iso-C15) + L-serine => CMP + H+ + Phosphatidylserine (13-methyl-tetradecanoyl, iso-C15) | cytosol | 2.7.8.8 | CDCO157_RS17415 | -
PSDI15: isopentadecanoyl-phosphatidylserine decarboxylase | H+ + Phosphatidylserine (13-methyl-tetradecanoyl, iso-C15) => CO2 + Phosphatidylethanolamine (13-methyl-tetradecanoyl, iso-C15) | cytosol | 4.1.1.65 | CDCO157_RS26275 | -
G3PATI15: isopentadecanoyl-glycerol-3-phosphate O-acyltransferase | Glycerol 3-phosphate + H+ + fa3coa,Iso-C15:0 CoA Isopentadecanoyl-CoA => 1-isopentadecanoyl-sn-glycerol 3-phosphate (13-methyl-tetradecanoyl, iso-C15) + CoA | cytosol | 2.3.1.15 | CDCO157_RS25640 or (CDCO157_RS20020 and CDCO157_RS07605) | -
ACOAAGPATI17: isoheptadecanoyl-1-acylglycerol-3-phosphate O-acyltransferase | 1-isoheptadecanoyl-sn-glycerol 3-phosphate (15-methyl-hexadecanoyl, iso-C17) + fa11coa, Iso-C17:0 CoA Isoheptadecanoyl-CoA => CoA + 1,2-diisoheptadecanoyl-sn-glycerol 3-phosphate (15-methyl-hexadecanoyl, iso-C17) | cytosol | 2.3.1.51 | CDCO157_RS19810 | -
DASYNI17: isoheptadecanoyl-phosphatidate cytidylyltransferase | CTP + H+ + 1,2-diisoheptadecanoyl-sn-glycerol 3-phosphate (15-methyl-hexadecanoyl, iso-C17) => CDP-1,2-diisoheptadecanoylglycerol (15-methyl-hexadecanoyl, iso-C17) + Diphosphate | cytosol | 2.7.7.41 | CDCO157_RS00900 or CDCO157_RS10050 | -
PGSAI17: isoheptadecanoyl-CDPdiacylglycerolsn-glycerol-3-phosphate 3-phosphatidyltransferase | CDP-1,2-diisoheptadecanoylglycerol (15-methyl-hexadecanoyl, iso-C17) + Glycerol 3-phosphate => CMP + H+ + Phosphatidylglycerophosphate (15-methyl-hexadecanoyl, iso-C17) | cytosol | 2.7.8.5 | CDCO157_RS10045 or CDCO157_RS13245 | -
PGPPI17: isoheptadecanoyl-Phosphatidylglycerophosphate phosphohydrolase | H2O + Phosphatidylglycerophosphate (15-methyl-hexadecanoyl, iso-C17) => Phosphatidylglycerol (15-methyl-hexadecanoyl, iso-C17) + phosphate | cytosol | 3.1.3.27 | CDCO157_RS02440 or CDCO157_RS09555 | -
PSSAI17: isoheptadecanoyl-CDPdiacylglycerol-serine O-phosphatidyltransferase | CDP-1,2-diisoheptadecanoylglycerol (15-methyl-hexadecanoyl, iso-C17) + L-serine => CMP + H+ + Phosphatidylserine (15-methyl-hexadecanoyl, iso-C17) | cytosol | 2.7.8.8 | CDCO157_RS17415 | -
PSDI17: isoheptadecanoyl-phosphatidylserine decarboxylase | H+ + Phosphatidylserine (15-methyl-hexadecanoyl, iso-C17) => CO2 + Phosphatidylethanolamine (15-methyl-hexadecanoyl, iso-C17) | cytosol | 4.1.1.65 | CDCO157_RS26275 | -
G3PATI17: isoheptadecanoyl-glycerol-3-phosphate O-acyltransferase | Glycerol 3-phosphate + fa11coa, Iso-C17:0 CoA Isoheptadecanoyl-CoA => 1-isoheptadecanoyl-sn-glycerol 3-phosphate (15-methyl-hexadecanoyl, iso-C17) + CoA | cytosol | 2.3.1.15 | CDCO157_RS25640 or (CDCO157_RS20020 and CDCO157_RS07605) | -
ACOAAGPATI16: isohexadecanoyl-1-acylglycerol-3-phosphate O-acyltransferase | 1-isohexadecanoyl-sn-glycerol 3-phosphate (14-methyl-pentadecanoyl, iso-C16) + fa6coa,Iso-C16:0 CoA Isohexadecanoyl-CoA => CoA + H+ + 1,2-diisohexadecanoyl-sn-glycerol 3-phosphate (14-methyl-pentadecanoyl, iso-C16) | cytosol | 2.3.1.51 | CDCO157_RS19810 | -
DASYNI16: isohexadecanoyl-phosphatidate cytidylyltransferase | CTP + H+ + 1,2-diisohexadecanoyl-sn-glycerol 3-phosphate (14-methyl-pentadecanoyl, iso-C16) => CDP-1,2-diisohexadecanoylglycerol (14-methyl-pentadecanoyl, iso-C16) + Diphosphate | cytosol | 2.7.7.41 | CDCO157_RS00900 or CDCO157_RS10050 | -
PGSAI16: isohexadecanoyl-CDPdiacylglycerolsn-glycerol-3-phosphate 3-phosphatidyltransferase | CDP-1,2-diisohexadecanoylglycerol (14-methyl-pentadecanoyl, iso-C16) + Glycerol 3-phosphate => CMP + H+ + Phosphatidylglycerophosphate (14-methylpentadecanoyl, iso-C16) | cytosol | 2.7.8.5 | CDCO157_RS13245 or CDCO157_RS10045 | -
PGPPI16: isohexadecanoyl-Phosphatidylglycerophosphate phosphohydrolase | H2O + Phosphatidylglycerophosphate (14-methylpentadecanoyl, iso-C16) => Phosphatidylglycerol (14-methylpentadecanoyl, iso-C16) + phosphate | cytosol | 3.1.3.27 | CDCO157_RS02440 or CDCO157_RS09555 | -
PSSAI16: isohexadecanoyl-CDPdiacylglycerol-serine O-phosphatidyltransferase | CDP-1,2-diisohexadecanoylglycerol (14-methyl-pentadecanoyl, iso-C16) + L-serine => CMP + H+ + Phosphatidylserine (14-methyl-pentadecanoyl, iso-C16) | cytosol | 2.7.8.8 | CDCO157_RS17415 | -
PSDI16: isohexadecanoyl-phosphatidylserine decarboxylase | H+ + Phosphatidylserine (14-methyl-pentadecanoyl, iso-C16) => CO2 + Phosphatidylethanolamine (14-methyl-pentadecanoyl, iso-C16) | cytosol | 4.1.1.65 | CDCO157_RS26275 | -
G3PATI16: isohexadecanoyl-glycerol-3-phosphate O-acyltransferase | Glycerol 3-phosphate + H+ + fa6coa,Iso-C16:0 CoA Isohexadecanoyl-CoA => 1-isohexadecanoyl-sn-glycerol 3-phosphate (14-methyl-pentadecanoyl, iso-C16) + CoA | cytosol | 2.3.1.15 | CDCO157_RS25640 or (CDCO157_RS07605 and CDCO157_RS20020) | -
ACOAAGPATAI15: anteisopentadecanoyl-1-acylglycerol-3-phosphate O-acyltransferase | 1-anteisopentadecanoyl-sn-glycerol 3-phosphate (12-methyl-tetradecanoyl, anteiso-C15) + fa4coa,Anteiso-C15:0 CoA Anteisopentadecanoyl-CoA => CoA + H+ + 1,2-dianteisopentadecanoyl-sn-glycerol 3-phosphate (12-methyl-tetradecanoyl, anteiso-C15) | cytosol | 2.3.1.51 | CDCO157_RS19810 | -
DASYNAI15: anteisopentadecanoyl-phosphatidate cytidylyltransferase | CTP + H+ + 1,2-dianteisopentadecanoyl-sn-glycerol 3-phosphate (12-methyl-tetradecanoyl, anteiso-C15) => CDP-1,2-dianteisopentadecanoylglycerol (12-methyl-tetradecanoyl, anteiso-C15) + Diphosphate | cytosol | 2.7.7.41 | CDCO157_RS00900 or CDCO157_RS10050 | -
PGSAAI15: anteisopentadecanoyl-CDPdiacylglycerolsn-glycerol-3-phosphate 3-phosphatidyltransferase | CDP-1,2-dianteisopentadecanoylglycerol (12-methyl-tetradecanoyl, anteiso-C15) + Glycerol 3-phosphate => CMP + H+ + Phosphatidylglycerophosphate (12-methyl-tetradecanoyl, anteiso-C15) | cytosol | 2.7.8.5 | CDCO157_RS10045 or CDCO157_RS13245 | -
PGPPAI15: anteisopentadecanoyl-Phosphatidylglycerophosphate phosphohydrolase | H2O + Phosphatidylglycerophosphate (12-methyl-tetradecanoyl, anteiso-C15) => Phosphatidylglycerol (12-methyl-tetradecanoyl, anteiso-C15) + phosphate | cytosol | 3.1.3.27 | CDCO157_RS02440 or CDCO157_RS09555 | -
PSSAAI15: anteisopentadecanoyl-CDPdiacylglycerol-serine O-phosphatidyltransferase | CDP-1,2-dianteisopentadecanoylglycerol (12-methyl-tetradecanoyl, anteiso-C15) + L-serine => CMP + H+ + Phosphatidylserine (12-methyl-tetradecanoyl, anteiso-C15) | cytosol | 2.7.8.8 | CDCO157_RS17415 | -
PSDAI15: anteisopentadecanoyl-phosphatidylserine decarboxylase | H+ + Phosphatidylserine (12-methyl-tetradecanoyl, anteiso-C15) => CO2 + Phosphatidylethanolamine (12-methyl-tetradecanoyl, anteiso-C15) | cytosol | 4.1.1.65 | CDCO157_RS26275 | -
G3PATAI15: anteisopentadecanoyl-glycerol-3-phosphate O-acyltransferase | fa4coa,Anteiso-C15:0 CoA Anteisopentadecanoyl-CoA + Glycerol 3-phosphate + H+ => 1-anteisopentadecanoyl-sn-glycerol 3-phosphate (12-methyl-tetradecanoyl, anteiso-C15) + CoA | cytosol | 2.3.1.15 | CDCO157_RS25640 or (CDCO157_RS20020 and CDCO157_RS07605) | -
ACOAAGPATAI17: anteisoheptadecanoyl-1-acylglycerol-3-phosphate O-acyltransferase | 1-anteisoheptadecanoyl-sn-glycerol 3-phosphate (14-methyl-hexadecanoyl, anteiso-C17) + fa12coa,Anteiso-C17:0 CoA Anteisoheptadecanoyl-CoA => CoA + 1,2-dianteisoheptadecanoyl-sn-glycerol 3-phosphate (14-methyl-hexadecanoyl, anteiso-C17) | cytosol | 2.3.1.51 | CDCO157_RS19810 | -
DASYNAI17: anteisoheptadecanoyl-phosphatidate cytidylyltransferase | CTP + H+ + 1,2-dianteisoheptadecanoyl-sn-glycerol 3-phosphate (14-methyl-hexadecanoyl, anteiso-C17) => CDP-1,2-dianteisoheptadecanoylglycerol (14-methyl-hexadecanoyl, anteiso-C17) + Diphosphate | cytosol | 2.7.7.41 | CDCO157_RS00900 or CDCO157_RS10050 | -
PGSAAI17: anteisoheptadecanoyl-CDPdiacylglycerolsn-glycerol-3-phosphate 3-phosphatidyltransferase | CDP-1,2-dianteisoheptadecanoylglycerol (14-methyl-hexadecanoyl, anteiso-C17) + Glycerol 3-phosphate => CMP + H+ + Phosphatidylglycerophosphate (14-methyl-hexadecanoyl, anteiso-C17) | cytosol | 2.7.8.5 | CDCO157_RS13245 or CDCO157_RS10045 | -
PGPPAI17: anteisoheptadecanoyl-Phosphatidylglycerophosphate phosphohydrolase | H2O + Phosphatidylglycerophosphate (14-methyl-hexadecanoyl, anteiso-C17) => Phosphatidylglycerol (14-methyl-hexadecanoyl, anteiso-C17) + phosphate | cytosol | 3.1.3.27 | CDCO157_RS02440 or CDCO157_RS09555 | -
PSSAAI17: anteisoheptadecanoyl-CDPdiacylglycerol-serine O-phosphatidyltransferase | CDP-1,2-dianteisoheptadecanoylglycerol (14-methyl-hexadecanoyl, anteiso-C17) + L-serine => CMP + H+ + Phosphatidylserine (14-methyl-hexadecanoyl, anteiso-C17) | cytosol | 2.7.8.8 | CDCO157_RS17415 | -
PSDAI17: anteisoheptadecanoyl-phosphatidylserine decarboxylase | H+ + Phosphatidylserine (14-methyl-hexadecanoyl, anteiso-C17) => CO2 + Phosphatidylethanolamine (14-methyl-hexadecanoyl, anteiso-C17) | cytosol | 4.1.1.65 | CDCO157_RS26275 | -
G3PATAI17: anteisoheptadecanoyl-glycerol-3-phosphate O-acyltransferase | fa12coa,Anteiso-C17:0 CoA Anteisoheptadecanoyl-CoA + Glycerol 3-phosphate => 1-anteisoheptadecanoyl-sn-glycerol 3-phosphate (14-methyl-hexadecanoyl, anteiso-C17) + CoA | cytosol | 2.3.1.15 | CDCO157_RS25640 or (CDCO157_RS07605 and CDCO157_RS20020) | -
CHCOAL: 6-carboxyhexanoate-CoA ligase | ATP + CoA + Pimelate => AMP + Pimeloyl-CoA + Diphosphate | cytosol | 6.2.1.14 | - | -
DAGK120: diacylglycerol kinase (n-C12:0) | 1,2-Diacyl-sn-glycerol (didodecanoyl, n-C12:0) + ATP => ADP + H+ + 1,2-didodecanoyl-sn-glycerol 3-phosphate | cytosol | 2.7.1.107 | CDCO157_RS25645 or CDCO157_RS06855 | -
DASYN120: CDP-diacylglycerol synthetase (n-C12:0) | CTP + H+ + 1,2-didodecanoyl-sn-glycerol 3-phosphate => CDP-1,2-didodecanoylglycerol + Diphosphate | cytosol | 2.7.7.41 | CDCO157_RS00900 or CDCO157_RS10050 | -
CDAPPA120: CDP-Diacylglycerol pyrophostatase (n-C12:0) | CDP-1,2-didodecanoylglycerol + H2O => CMP + 2 H+ + 1,2-didodecanoyl-sn-glycerol 3-phosphate | cytosol | 3.6.1.26 | CDCO157_RS24910 | -
PGSA120: Phosphatidylglycerol synthase (n-C12:0) | CDP-1,2-didodecanoylglycerol + Glycerol 3-phosphate => CMP + H+ + Phosphatidylglycerophosphate (didodecanoyl, n-C12:0) | cytosol | 2.7.8.5 | CDCO157_RS13245 or CDCO157_RS10045 | -